Taurine and hypotaurine metabolism - Streptococcus pneumoniae 70585 (serotype 5)
KEGG pathway snm00430
Organism: Streptococcus pneumoniae 70585 (serotype 5) (Prokaryotes > Bacteria > Bacilli > Streptococcus)
Derived from the reference map by orthology, which does not show that the pathway is active here.
Class: Metabolism > Metabolism of other amino acids

## Phosphate acetyltransferase-acetate kinase pathway, acetyl-CoA => acetate (module M00579, complete in this genome)
1. Acetyl-CoA <=> Acetyl phosphate. Acetyl-CoA + Orthophosphate <=> CoA + Acetyl phosphate (R00230, EC 2.3.1.8). Catalysed by phosphate acetyltransferase: pta (SP70585_1173).
2. Acetyl phosphate <=> Acetate. ATP + Acetate <=> ADP + Acetyl phosphate (R00315, EC 2.7.2.1). Catalysed by acetate kinase: ackA (SP70585_2130).

## Modules complete in this genome
* Phosphate acetyltransferase-acetate kinase pathway, acetyl-CoA => acetate (M00579)
